One subsystem of Lu2021_Ylipolytica_MODEL2109130007 (rpazuki/Organisms-Of-Interest), a genome-scale metabolic model of an organism or community that the file does not name: 20 reactions and 18 genes.

1. D-fructose 1-phosphate D-glyceraldehyde-3-phosphate-lyase, EC 4.1.2.13
   D-fructose 1-phosphate <-> D-glyceraldehyde + dihydroxyacetone phosphate  (cytoplasm)
   Genes: YKL060C [Yarrowia_lipolytica@Seq_3263]
   KEGG R02568; MetaNetX MNXR99460

2. fructose-bisphosphate aldolase, EC 4.1.2.13
   D-fructose 1,6-bisphosphate <-> dihydroxyacetone phosphate + glyceraldehyde 3-phosphate  (cytoplasm)
   Genes: YKL060C [Yarrowia_lipolytica@Seq_3263]
   Evidence: PMID 8435847
   MetaNetX MNXR124532

3. sedoheptulose 1,7-bisphosphate D-glyceraldehyde-3-phosphate-lyase, EC 4.1.2.13
   sedoheptulose 1,7-bisphosphate <-> D-erythrose 4-phosphate + dihydroxyacetone phosphate  (cytoplasm)
   Genes: YKL060C [Yarrowia_lipolytica@Seq_3263]
   KEGG R01829; MetaNetX MNXR99461

4. transaldolase, EC 2.2.1.2
   glyceraldehyde 3-phosphate + sedoheptulose 7-phosphate <-> D-erythrose 4-phosphate + D-fructose 6-phosphate  (cytoplasm)
   Genes: YLR354C [Yarrowia_lipolytica@Seq_4101]
   Evidence: PMID 8300619
   MetaNetX MNXR124173

5. transketolase 2, EC 2.2.1.1
   D-erythrose 4-phosphate + D-xylulose 5-phosphate <-> D-fructose 6-phosphate + glyceraldehyde 3-phosphate  (cytoplasm)
   Genes: YBR117C [Yarrowia_lipolytica@Seq_3533]
   MetaNetX MNXR124172

6. glucose-6-phosphate isomerase, EC 5.3.1.9
   D-glucose 6-phosphate <-> D-fructose 6-phosphate  (cytoplasm)
   Genes: YBR196C [Yarrowia_lipolytica@Seq_6030]
   Evidence: PMID 8435847
   KEGG R00771; MetaNetX MNXR106678

7. phosphofructokinase, EC 2.7.1.11
   ATP + D-fructose 6-phosphate -> ADP + D-fructose 1,6-bisphosphate + H+  (cytoplasm)
   Genes: YGR240C [Yarrowia_lipolytica@Seq_4510]
   Evidence: PMID 3007939
   KEGG R00756; MetaNetX MNXR106666

8. fructose-bisphosphatase, EC 3.1.3.11
   D-fructose 1,6-bisphosphate + H2O -> D-fructose 6-phosphate + phosphate  (cytoplasm)
   Genes: YLR377C [Yarrowia_lipolytica@Seq_6367]
   KEGG R00762; MetaNetX MNXR106670

9. transketolase 1, EC 2.2.1.1
   D-xylulose 5-phosphate + ribose-5-phosphate <-> glyceraldehyde 3-phosphate + sedoheptulose 7-phosphate  (cytoplasm)
   Genes: YBR117C [Yarrowia_lipolytica@Seq_3533]
   Evidence: PMID 8268320
   MetaNetX MNXR104868

10. phosphofructokinase (s7p), EC 2.7.1.11
   ATP + sedoheptulose 7-phosphate -> ADP + H+ + sedoheptulose 1,7-bisphosphate  (cytoplasm)
   Genes: YGR240C [Yarrowia_lipolytica@Seq_4510]
   KEGG R01843; MetaNetX MNXR102510

11. deoxyribokinase, EC 2.7.1.15
   2-deoxy-D-ribose + ATP -> 2-deoxy-D-ribose 5-phosphate + ADP + H+  (cytoplasm)
   Genes: YCR036W [Yarrowia_lipolytica@Seq_2361]
   KEGG R02750; MetaNetX MNXR97781

12. glucose 6-phosphate dehydrogenase, EC 1.1.1.49
   D-glucose 6-phosphate + NADP(+) -> 6-O-phosphono-D-glucono-1,5-lactone + H+ + NADPH  (cytoplasm)
   Genes: YNL241C [Yarrowia_lipolytica@Seq_3455]
   Evidence: PMID 2269430
   KEGG R00835; MetaNetX MNXR99907

13. 6-phosphogluconolactonase, EC 3.1.1.31
   6-O-phosphono-D-glucono-1,5-lactone + H2O -> 6-phospho-D-gluconate + H+  (cytoplasm)
   Genes: YGR248W [Yarrowia_lipolytica@Seq_4617]
   Evidence: PMID 14454532
   KEGG R02035; MetaNetX MNXR102539

14. phosphogluconate dehydrogenase, EC 1.1.1.44
   6-phospho-D-gluconate + NADP(+) -> CO2 + D-ribulose 5-phosphate + NADPH  (cytoplasm)
   Genes: YGR256W [Yarrowia_lipolytica@Seq_1481]
   Evidence: PMID 24626
   KEGG R01528; MetaNetX MNXR100389

15. ribose-5-phosphate isomerase, EC 5.3.1.6
   D-ribulose 5-phosphate <-> ribose-5-phosphate  (cytoplasm)
   Genes: YOR095C [Yarrowia_lipolytica@Seq_5530]
   Evidence: PMID 9763699
   MetaNetX MNXR104084

16. phosphopentomutase, EC 5.4.2.2, 5.4.2.7
   alpha-D-ribose 1-phosphate(2-) <-> ribose-5-phosphate  (cytoplasm)
   Genes: YKL127W [Yarrowia_lipolytica@Seq_1601] or YMR278W [Yarrowia_lipolytica@Seq_5526]
   MetaNetX MNXR103115

17. phosphoribosylpyrophosphate synthetase, EC 2.7.6.1
   ATP + ribose-5-phosphate -> AMP + H+ + PRPP  (cytoplasm)
   Genes: (YKL181W [Yarrowia_lipolytica@Seq_6373] and YBL068W [Yarrowia_lipolytica@Seq_1903]) or (YKL181W [Yarrowia_lipolytica@Seq_6373] and YHL011C [Yarrowia_lipolytica@Seq_194]) or (YBL068W [Yarrowia_lipolytica@Seq_1903] and YOL061W [Yarrowia_lipolytica@Seq_251])
   Evidence: PMID 10212224
   MetaNetX MNXR103215

18. ribulose 5-phosphate 3-epimerase, EC 5.1.3.1
   D-ribulose 5-phosphate <-> D-xylulose 5-phosphate  (cytoplasm)
   Genes: YJL121C [Yarrowia_lipolytica@Seq_730]
   Evidence: PMID 9032985
   KEGG R01529; MetaNetX MNXR104083

19. phosphoglucomutase, EC 5.4.2.2
   D-glucose 6-phosphate <-> D-glucose 1-phosphate  (cytoplasm)
   Genes: YKL127W [Yarrowia_lipolytica@Seq_1601]
   Evidence: PMID 18042468, 8119301
   KEGG R08639; MetaNetX MNXR102548

20. ribokinase, EC 2.7.1.15
   ATP + D-ribose -> ADP + H+ + ribose-5-phosphate  (cytoplasm)
   Genes: YCR036W [Yarrowia_lipolytica@Seq_2361]
   Evidence: PMID 1964349
   MetaNetX MNXR103431

Genes: YGR248W, YKL060C, YCR036W, YLR377C, YNL241C, YBR196C, YGR240C, YKL127W, YGR256W, YMR278W, YKL181W, YBL068W, YHL011C, YOL061W, YOR095C, YJL121C, YLR354C, YBR117C

Subsystem: Pentose phosphate pathway